Carbon fixation in photosynthetic organisms in Gardnerella vaginalis
Subsystem of 2702.501 (emmamglass/bacterialvaginosis_interactions), a genome-scale metabolic model of Gardnerella vaginalis. It holds 3 reactions and 4 genes.
The model file names no subsystems; reactions are grouped by the subsystem or pathway that their identifiers have in BiGG, VMH, KEGG or MetaCyc, so a group may be only a fragment of its pathway.
The model names genes by KEGG entries, such as gva:HMPREF0424_0902. These are probably homologs, not this organism's own genes.

reaction | equation | compartment | EC | gene rule | PMID
Transketolase, Putative | D-fructose-6-phosphate + Glyceraldehyde3-phosphate <=> D-Xylulose5-phosphate + D-Erythrose4-phosphate | cytosol | 2.2.1.1 | gva:HMPREF0424_0902 or apv:Apar_0129 | -
Sedoheptulose 1,7-Bisphosphate D-Glyceraldehyde-3-Phosphate-Lyase | Glycerone-phosphate + D-Erythrose4-phosphate <=> Sedoheptulose 1,7-bisphosphate | cytosol | 4.1.2.-, 4.1.2.13 | gva:HMPREF0424_0114 | -
D-fructose-6-phosphate D-erythrose-4-phosphate-lyase (adding phosphate, acetyl-phosphate-forming) | 6-O-phosphonato-beta-D-fructofuranose + Phosphate => H2O + Acetylphosphate + D-Erythrose4-phosphate | cytosol | 4.1.2.22 | gvg:HMPREF0421_20576 | -

Genes: gva:HMPREF0424_0114, gva:HMPREF0424_0902, apv:Apar_0129, gvg:HMPREF0421_20576